KBase model GCF_000008325.1: Cofactor and Prosthetic Group Biosynthesis
Organism: Methylococcus capsulatus str. Bath
5 reactions and 5 genes.
The model file names no subsystems; reactions are grouped by the subsystem or pathway that their identifiers have in BiGG, VMH, KEGG or MetaCyc, so a group may be only a fragment of its pathway.

- S-Adenosyl-L-methionine + S + Dethiobiotin -> L-Methionine + H+ + BIOT + 5'-Deoxyadenosine in the cytosol. Biotin synthase (EC 2.8.1.6), encoded by bioB [MCA_RS05550].
- NADH + H+ + 2-C-methyl-D-erythritol2-4-cyclodiphosphate -> H2O + NAD + 1-Hydroxy-2-methyl-2-butenyl 4-diphosphate in the cytosol. 2C-methyl-D-erythritol 2,4 cyclodiphosphate dehydratase, encoded by ispG [MCA_RS12180].
- ATP + L-Tyrosine + L-Cysteine + 1-deoxy-D-xylulose5-phosphate -> H2O + CO2 + PPi + AMP + L-Alanine + 2 H+ + 4-Methyl-5--2-phosphoethyl-thiazole + 4-Hydroxy-benzylalcohol in the cytosol. thiazole phosphate synthesis, encoded by thiS [MCA_RS05300] and MCA_RS14115.
- S-Adenosyl-L-methionine + 2 H+ + Cobalt-precorrin 2 <-> S-Adenosyl-homocysteine + Cobalt-precorrin 3 in the cytosol. Cobalt-precorrin-2 C(20)-methyltransferase (EC 2.1.1.151), encoded by cobI [MCA_RS11245].
- S-Adenosyl-L-methionine + 2-Demethylmenaquinone 8 -> S-Adenosyl-homocysteine + H+ + Menaquinone 8 in the cytosol. S-adenosylmethione:2-demethylmenaquinone methyltransferase, no gene assigned.